AUG15_reduced_model_CF_ZeLa_P6_Bio146 (LewisLabUCSD/iCHO3K): TRANSPORT, EXTRACELLULAR (part 2 of 6)
Organism: an organism or community that the file does not name
877 reactions and 217 genes.

- atp c10h12n5o13p3 [cytosol] + h2o [cytosol] + 2 sodium [extracellular space] + (r)-pantothenate [extracellular space] → proton [cytosol] + phosphate [cytosol] + adp c10h12n5o10p2 [cytosol] + 2 sodium [cytosol] + (r)-pantothenate [cytosol]. Pantothenate sodium symporter II, encoded by Slc5a6.
- proton [extracellular space] + pyruvate [extracellular space] ⇌ proton [cytosol] + pyruvate [cytosol]. pyruvate reversible transport via proton symport, encoded by Slc16a3 or Slc16a7 or Slc16a1.
- acetoacetate [cytosol] + pyruvate [extracellular space] ⇌ pyruvate [cytosol] + acetoacetate [extracellular space]. Acetoacetate/Pyruvate extracellular transport, encoded by Slc16a1.
- proton [extracellular space] + acetoacetate [extracellular space] ⇌ proton [cytosol] + acetoacetate [cytosol]. acetoacetate transport via proton symport, encoded by Slc16a1 or Slc16a7 or Slc16a8 or Slc16a3 or Slc16a14.
- acetoacetate [cytosol] + acetate [extracellular space] ⇌ acetate [cytosol] + acetoacetate [extracellular space]. Acetoacetate/Acetate extracellular transport, encoded by Slc16a1.
- proton [extracellular space] + acetate [extracellular space] ⇌ proton [cytosol] + acetate [cytosol]. acetate reversible transport via proton symport, encoded by Slc16a1 or Slc16a7 or Slc16a8 or Slc16a3 or Slc16a14.
- 2 hydroxybutyrate c4h7o3 [cytosol] + acetate [extracellular space] ⇌ acetate [cytosol] + 2 hydroxybutyrate c4h7o3 [extracellular space]. 2-Hydroxybutyrate/Acetate extracellular transport, encoded by Slc16a1.
- proton [extracellular space] + 2 hydroxybutyrate c4h7o3 [extracellular space] ⇌ proton [cytosol] + 2 hydroxybutyrate c4h7o3 [cytosol]. 2-hydroxybutyrate cotransport with proton, encoded by Slc16a7 or Slc16a1 or Slc16a3 or Slc16a8.
- acetoacetate [cytosol] + 2 hydroxybutyrate c4h7o3 [extracellular space] ⇌ 2 hydroxybutyrate c4h7o3 [cytosol] + acetoacetate [extracellular space]. 2-Hydroxybutyrate/Acetoacetate extracellular transport, encoded by Slc16a1.
- 2 hydroxybutyrate c4h7o3 [cytosol] + pyruvate [extracellular space] ⇌ pyruvate [cytosol] + 2 hydroxybutyrate c4h7o3 [extracellular space]. 2-Hydroxybutyrate/pyruvate extracellular transport, encoded by Slc16a1.
- 2 hydroxybutyrate c4h7o3 [cytosol] + formate [extracellular space] ⇌ formate [cytosol] + 2 hydroxybutyrate c4h7o3 [extracellular space]. 2-Hydroxybutyrate/Formate extracellular transport, encoded by Slc16a1.
- 2 hydroxybutyrate c4h7o3 [cytosol] + propionate (n-c3:0) [extracellular space] ⇌ 2 hydroxybutyrate c4h7o3 [extracellular space] + propionate (n-c3:0) [cytosol]. 2-Hydroxybutyrate/Propionate extracellular transport, encoded by Slc16a1.
- (s)-lactate [extracellular space] + 2 hydroxybutyrate c4h7o3 [cytosol] ⇌ (s)-lactate [cytosol] + 2 hydroxybutyrate c4h7o3 [extracellular space]. 2-Hydroxybutyrate/Lactate extracellular transport, encoded by Slc16a1.
- 2 hydroxybutyrate c4h7o3 [cytosol] + butyrate (n-c4:0) [extracellular space] ⇌ 2 hydroxybutyrate c4h7o3 [extracellular space] + butyrate (n-c4:0) [cytosol]. 2-Hydroxybutyrate/Butyrate extracellular transport, encoded by Slc16a1.
- 2 hydroxybutyrate c4h7o3 [cytosol] + retinoate [extracellular space] ⇌ 2 hydroxybutyrate c4h7o3 [extracellular space] + retinoate [cytosol]. 2-Hydroxybutyrate/retinoate extracellular transport, encoded by Slc16a1.
- 2 hydroxybutyrate c4h7o3 [cytosol] + 2-oxoglutarate [extracellular space] ⇌ 2-oxoglutarate [cytosol] + 2 hydroxybutyrate c4h7o3 [extracellular space]. 2-oxoglutarate/2-hydroxybutyrate extracellular transport, encoded by Slc16a1.
- 2 hydroxybutyrate c4h7o3 [cytosol] + (r)-3-hydroxybutanoate [extracellular space] ⇌ 2 hydroxybutyrate c4h7o3 [extracellular space] + (r)-3-hydroxybutanoate [cytosol]. 3-hydroxybutyrate/2-hydroxybutyrate extracellular transport, encoded by Slc16a1.
- (r)-3-hydroxybutanoate [cytosol] + pyruvate [extracellular space] ⇌ pyruvate [cytosol] + (r)-3-hydroxybutanoate [extracellular space]. Major Facilitator(MFS) TCDB:2.A.1.13.1, encoded by Slc16a1.
- 2-oxoglutarate [extracellular space] + (r)-3-hydroxybutanoate [cytosol] ⇌ 2-oxoglutarate [cytosol] + (r)-3-hydroxybutanoate [extracellular space]. 2-oxoglutarate/3-hydroxybutyrate extracellular transport, encoded by Slc16a1.
- homovanillate [cytosol] + 2-oxoglutarate [extracellular space] ⇌ 2-oxoglutarate [cytosol] + homovanillate [extracellular space]. Transport of Homovanillate by Oat3, encoded by Slc22a8.
- 2-oxoglutarate [cytosol] + pyruvate [extracellular space] ⇌ pyruvate [cytosol] + 2-oxoglutarate [extracellular space]. Major Facilitator(MFS) TCDB:2.A.1.13.1, encoded by Slc16a1.
- sodium [extracellular space] + 2-oxoglutarate [extracellular space] → 2-oxoglutarate [cytosol] + sodium [cytosol]. Oxoglutarate active transport, encoded by Slc25a19 or Slc25a21.
- acetate [cytosol] + 2-oxoglutarate [extracellular space] ⇌ 2-oxoglutarate [cytosol] + acetate [extracellular space]. 2-oxoglutarate/Acetate extracellular transport, encoded by Slc16a1.
- acetate [cytosol] + pyruvate [extracellular space] ⇌ pyruvate [cytosol] + acetate [extracellular space]. Major Facilitator(MFS) TCDB:2.A.1.13.1, encoded by Slc16a1.
- formate [cytosol] + acetate [extracellular space] ⇌ acetate [cytosol] + formate [extracellular space]. Acetate/formate extracellular transport, encoded by Slc16a1.
- acetate [extracellular space] + propionate (n-c3:0) [cytosol] ⇌ acetate [cytosol] + propionate (n-c3:0) [extracellular space]. Acetate/Propionate extracellular transport, encoded by Slc16a1.
- (s)-lactate [cytosol] + acetate [extracellular space] ⇌ acetate [cytosol] + (s)-lactate [extracellular space]. Acetate/Lactate extracellular transport, encoded by Slc16a1.
- acetate [extracellular space] + butyrate (n-c4:0) [cytosol] ⇌ acetate [cytosol] + butyrate (n-c4:0) [extracellular space]. Acetate/Butyrate extracellular transport, encoded by Slc16a1.
- acetate [extracellular space] + retinoate [cytosol] ⇌ acetate [cytosol] + retinoate [extracellular space]. Acetate/retinoate extracellular transport, encoded by Slc16a1.
- acetate [extracellular space] + (r)-3-hydroxybutanoate [cytosol] ⇌ acetate [cytosol] + (r)-3-hydroxybutanoate [extracellular space]. Acetate/3-hydroxybutyrate extracellular transport, encoded by Slc16a1.
- (r)-3-hydroxybutanoate [cytosol] + formate [extracellular space] ⇌ formate [cytosol] + (r)-3-hydroxybutanoate [extracellular space]. Formate/3-hydroxybutyrate extracellular transport, encoded by Slc16a1.
- (r)-3-hydroxybutanoate [cytosol] + propionate (n-c3:0) [extracellular space] ⇌ (r)-3-hydroxybutanoate [extracellular space] + propionate (n-c3:0) [cytosol]. Major Facilitator(MFS) TCDB:2.A.1.13.1, encoded by Slc16a1.
- acetoacetate [extracellular space] + (r)-3-hydroxybutanoate [cytosol] ⇌ acetoacetate [cytosol] + (r)-3-hydroxybutanoate [extracellular space]. 3-hydroxybutyrate/Acetoacetate extracellular transport, encoded by Slc16a1.
- acetoacetate [cytosol] + formate [extracellular space] ⇌ formate [cytosol] + acetoacetate [extracellular space]. Acetoacetate/formate extracellular transport, encoded by Slc16a1.
- acetoacetate [cytosol] + propionate (n-c3:0) [extracellular space] ⇌ acetoacetate [extracellular space] + propionate (n-c3:0) [cytosol]. Acetoacetate/Pyruvate extracellular transport, encoded by Slc16a1.
- acetoacetate [cytosol] + (s)-lactate [extracellular space] ⇌ (s)-lactate [cytosol] + acetoacetate [extracellular space]. Acetoacetate/lactate extracellular transport, encoded by Slc16a1.
- acetoacetate [cytosol] + retinoate [extracellular space] ⇌ acetoacetate [extracellular space] + retinoate [cytosol]. Acetoacetate/retinoate extracellular transport, encoded by Slc16a1.
- acetoacetate [cytosol] + 2-oxoglutarate [extracellular space] ⇌ 2-oxoglutarate [cytosol] + acetoacetate [extracellular space]. 2-oxoglutarate/Acetoacetate extracellular transport, encoded by Slc16a1.
- acetoacetate [extracellular space] + butyrate (n-c4:0) [cytosol] ⇌ acetoacetate [cytosol] + butyrate (n-c4:0) [extracellular space]. Butyrate/Acetoacetate extracellular transport, encoded by Slc16a1.
- proton [extracellular space] + butyrate (n-c4:0) [extracellular space] ⇌ proton [cytosol] + butyrate (n-c4:0) [cytosol]. Butyrate transport via proton symport, reversible, encoded by Slc16a1.
- butyrate (n-c4:0) [extracellular space] ⇌ butyrate (n-c4:0) [cytosol]. HMR_0155, encoded by Slc27a6 or Fabp3 or Slc27a1 or Cd36 or Slc27a3 or LOC100754451 or Fabp1 or Fabp7 or Fabp5 or Slc27a4 or Fabp6 or Fabp4 or Fabp12 or Fabp9.
- butyrate (n-c4:0) [cytosol] + pyruvate [extracellular space] ⇌ pyruvate [cytosol] + butyrate (n-c4:0) [extracellular space]. Major Facilitator(MFS) TCDB:2.A.1.13.1, encoded by Slc16a1.
- 2-oxoglutarate [extracellular space] + butyrate (n-c4:0) [cytosol] ⇌ 2-oxoglutarate [cytosol] + butyrate (n-c4:0) [extracellular space]. 2-oxoglutarate/Butyrate extracellular transport, encoded by Slc16a1.
- formate [cytosol] + 2-oxoglutarate [extracellular space] ⇌ 2-oxoglutarate [cytosol] + formate [extracellular space]. 2-oxoglutarate/Formate extracellular transport, encoded by Slc16a1.
- 2-oxoglutarate [extracellular space] + propionate (n-c3:0) [cytosol] ⇌ 2-oxoglutarate [cytosol] + propionate (n-c3:0) [extracellular space]. 2-oxoglutarate/Propionate extracellular transport, encoded by Slc16a1.
- (s)-lactate [cytosol] + 2-oxoglutarate [extracellular space] ⇌ 2-oxoglutarate [cytosol] + (s)-lactate [extracellular space]. 2-oxoglutarate/Lactate extracellular transport, encoded by Slc16a1.
- 2-oxoglutarate [extracellular space] + retinoate [cytosol] ⇌ 2-oxoglutarate [cytosol] + retinoate [extracellular space]. 2-oxoglutarate/retinoate extracellular transport, encoded by Slc16a1.
- retinoate [cytosol] + pyruvate [extracellular space] ⇌ pyruvate [cytosol] + retinoate [extracellular space]. Major Facilitator(MFS) TCDB:2.A.1.13.1, encoded by Slc16a1.
- formate [cytosol] + pyruvate [extracellular space] ⇌ pyruvate [cytosol] + formate [extracellular space]. Major Facilitator (Mfs) Tcdb:2.A.1.13.1, encoded by Slc16a1.
- formate [extracellular space] + propionate (n-c3:0) [cytosol] ⇌ formate [cytosol] + propionate (n-c3:0) [extracellular space]. Formate/Propionate extracellular transport, encoded by Slc16a1.
- (s)-lactate [cytosol] + formate [extracellular space] ⇌ formate [cytosol] + (s)-lactate [extracellular space]. Formate/Lactate extracellular transport, encoded by Slc16a1.
- butyrate (n-c4:0) [cytosol] + formate [extracellular space] ⇌ formate [cytosol] + butyrate (n-c4:0) [extracellular space]. Formate/Butyrate extracellular transport, encoded by Slc16a1.
- butyrate (n-c4:0) [cytosol] + propionate (n-c3:0) [extracellular space] ⇌ butyrate (n-c4:0) [extracellular space] + propionate (n-c3:0) [cytosol]. Major Facilitator(MFS) TCDB:2.A.1.13.1, encoded by Slc16a1.
- (s)-lactate [extracellular space] + butyrate (n-c4:0) [cytosol] ⇌ (s)-lactate [cytosol] + butyrate (n-c4:0) [extracellular space]. Butyrate/Acetoacetate extracellular transport, encoded by Slc16a1.
- butyrate (n-c4:0) [extracellular space] + retinoate [cytosol] ⇌ butyrate (n-c4:0) [cytosol] + retinoate [extracellular space]. Butyrate/retinoate extracellular transport, encoded by Slc16a1.
- (r)-3-hydroxybutanoate [cytosol] + butyrate (n-c4:0) [extracellular space] ⇌ (r)-3-hydroxybutanoate [extracellular space] + butyrate (n-c4:0) [cytosol]. Butyrate/3-hydroxybutyrate extracellular transport, encoded by Slc16a1.
- (s)-lactate [extracellular space] + (r)-3-hydroxybutanoate [cytosol] ⇌ (s)-lactate [cytosol] + (r)-3-hydroxybutanoate [extracellular space]. 3-hydroxybutyrate/lactate extracellular transport, encoded by Slc16a1.
- (r)-3-hydroxybutanoate [cytosol] + retinoate [extracellular space] ⇌ (r)-3-hydroxybutanoate [extracellular space] + retinoate [cytosol]. 3-hydroxybutyrate/retinoate extracellular transport, encoded by Slc16a1.
- formate [extracellular space] + retinoate [cytosol] ⇌ formate [cytosol] + retinoate [extracellular space]. Formate/retinoate extracellular transport, encoded by Slc16a1.
- retinoate [cytosol] + propionate (n-c3:0) [extracellular space] ⇌ propionate (n-c3:0) [cytosol] + retinoate [extracellular space]. Major Facilitator(MFS) TCDB:2.A.1.13.1, encoded by Slc16a1.
- propionate (n-c3:0) [cytosol] + pyruvate [extracellular space] ⇌ pyruvate [cytosol] + propionate (n-c3:0) [extracellular space]. Major Facilitator(MFS) TCDB:2.A.1.13.1, encoded by Slc16a1.
- (s)-lactate [cytosol] + propionate (n-c3:0) [extracellular space] ⇌ (s)-lactate [extracellular space] + propionate (n-c3:0) [cytosol]. Major Facilitator(MFS) TCDB:2.A.1.13.1, encoded by Slc16a1.
- proton [extracellular space] + (s)-lactate [extracellular space] ⇌ proton [cytosol] + (s)-lactate [cytosol]. L-lactate reversible transport via proton symport, encoded by Slc16a7 or Slc16a8 or Slc16a1 or Slc16a3 or Bsg.
- (s)-lactate [cytosol] + pyruvate [extracellular space] ⇌ pyruvate [cytosol] + (s)-lactate [extracellular space]. Major Facilitator(MFS) TCDB:2.A.1.13.1, encoded by Slc16a1.
- (s)-lactate [extracellular space] + retinoate [cytosol] ⇌ (s)-lactate [cytosol] + retinoate [extracellular space]. Lactate/retinoate extracellular transport, encoded by Slc16a1.
- ubiquinol-10 [cytosol] ⇌ ubiquinol-10 [extracellular space]. transport of ubiquinol into lymph, no gene assigned.
- prostaglandin a2 [extracellular space] ⇌ prostaglandin a2 [cytosol]. Organic anion transporter 5 Utilized transport, encoded by LOC100758921.
- prostaglandin-b2 [extracellular space] ⇌ prostaglandin-b2 [cytosol]. Organic anion transporter 5 Utilized transport, encoded by LOC100758921.
- prostaglandin e3 [extracellular space] ⇌ prostaglandin e3 [cytosol]. Organic anion transporter 5 Utilized transport, encoded by LOC100758921.
- pa6 [Golgi apparatus] → pa6 [extracellular space]. s2l2fn2m2masn transport, Golgi to extracellular, no gene assigned.
- 2 bicarbonate [cytosol] + sulfate [extracellular space] → sulfate [cytosol] + 2 bicarbonate [extracellular space]. sulfate transport via bicarbonate countertransport, encoded by Slc26a7 or Slc26a9 or Slc26a2 or Slc26a8 or Slc26a11 or Slc26a1 or Slc26a3 or Slc26a6.
- oxalate [cytosol] + 2 sulfate [extracellular space] → 2 sulfate [cytosol] + oxalate [extracellular space]. sulfate transport via oxalate countertransport (2:1), encoded by Slc26a6 or Slc26a1 or Slc26a2.
- atp c10h12n5o13p3 [cytosol] + h2o [cytosol] + sphingosine 1-phosphate [cytosol] → proton [cytosol] + phosphate [cytosol] + adp c10h12n5o10p2 [cytosol] + sphingosine 1-phosphate [extracellular space]. Export Mediated by ATP Binding Cassette (ABC) Transporters, encoded by Abcc1 or Abca1.
- sphingosine 1-phosphate [cytosol] ⇌ sphingosine 1-phosphate [extracellular space]. sphingosine-1-phosphate transport, encoded by Spns1 or Spns2 or Spns3.
- spermidine [extracellular space] ⇌ spermidine [cytosol]. SPMTDe transport, no gene assigned.
- spermine c10h30n4 [extracellular space] ⇌ spermine c10h30n4 [cytosol]. absorption for spermine across the basolateral side, encoded by Slc22a1.
- hypochlorous acid [cytosol] ⇌ hypochlorous acid [extracellular space]. SameRxns069, no gene assigned.
- alloxan [cytosol] ⇌ alloxan [extracellular space]. SameRxns117, no gene assigned.
- triglyceride [extracellular space] ⇌ triglyceride [cytosol]. triacylglycerol transport, no gene assigned.
- taurine c2h7no3s [extracellular space] + 2 sodium [extracellular space] ⇌ 2 sodium [cytosol] + taurine c2h7no3s [cytosol]. taurine transport (sodium symport) (2:1), encoded by Slc6a6.
- 2 sodium [extracellular space] + thymidine c10h14n2o5 [extracellular space] → 2 sodium [cytosol] + thymidine c10h14n2o5 [cytosol]. thymidine transport (1:2 Na/Thymd cotransport), encoded by LOC100758335.
- thymidine c10h14n2o5 [extracellular space] ⇌ thymidine c10h14n2o5 [cytosol]. thymd transport, encoded by Slc29a2 or LOC100754792.
- thymine c5h6n2o2 [extracellular space] ⇌ thymine c5h6n2o2 [cytosol]. thymine reversible transport via facilated diffusion, encoded by Slc29a2 or LOC100754792.
- 3 sodium [extracellular space] + thiosulfate [extracellular space] ⇌ 3 sodium [cytosol] + thiosulfate [cytosol]. thiosulfate transport via sodium symport, encoded by Slc13a1.
- uracil [extracellular space] ⇌ uracil [cytosol]. uracil transport via facilated diffusion, encoded by Slc29a2 or LOC100754792.
- urea ch4n2o [extracellular space] ⇌ urea ch4n2o [cytosol]. Urea transport via facilitate diffusion, encoded by LOC100773795 or LOC100774089 or Slc5a5 or Slc5a1 or Aqp8 or Aqp9 or Aqp10 or Aqp7 or Aqp3 or LOC113833667.
- uridine [extracellular space] ⇌ uridine [cytosol]. uridine facilated transport in cytosol, encoded by Slc29a2 or LOC100754792.
- 2 sodium [extracellular space] + uridine [extracellular space] → 2 sodium [cytosol] + uridine [cytosol]. uridine transport in via sodium symport (1:2), encoded by LOC100758335.
- omega hydroxy dodecanoate (n-c12:0) [extracellular space] ⇌ omega hydroxy dodecanoate (n-c12:0) [cytosol]. xenobiotic transport, no gene assigned.
- omega hydroxy tetradecanoate (n-c14:0) [extracellular space] ⇌ omega hydroxy tetradecanoate (n-c14:0) [cytosol]. xenobiotic transport, no gene assigned.
- atp c10h12n5o13p3 [cytosol] + h2o [cytosol] + 3alpha,7alpha,26-trihydroxy-5beta-cholestane [cytosol] → proton [cytosol] + phosphate [cytosol] + adp c10h12n5o10p2 [cytosol] + 5beta-cholestane-3alpha,7alpha,26-triol [extracellular space]. Transport of 5Beta-Cholestane-3Alpha, 7Alpha, 26-Triol, Active Transport, encoded by Abcb11 or Abcc3 or Abcc2.
- cholesterol ester [extracellular space] ⇌ cholesterol ester [cytosol]. cholesterol ester transporter, no gene assigned.
- apoa1 [cytosol] ⇌ apoa1 [extracellular space]. ApoA1 vesicular transport, no gene assigned.
- h2o [endoplasmic reticulum] + atp c10h12n5o13p3 [endoplasmic reticulum] + bilirubin beta-diglucuronide [endoplasmic reticulum] → proton [endoplasmic reticulum] + adp c10h12n5o10p2 [endoplasmic reticulum] + phosphate [endoplasmic reticulum] + bilirubin beta-diglucuronide [extracellular space]. ATP-binding Cassette (ABC) TCDB:3.A.1.208.9, encoded by Abcc3.
- flavin adenine dinucleotide oxidized [extracellular space] ⇌ flavin adenine dinucleotide oxidized [cytosol]. FAD trandport (Facilitated diffusion), no gene assigned.
- Uridine 5'-triphosphate [cytosol] ⇌ Uridine 5'-triphosphate [extracellular space]. Facilitated diffusion, no gene assigned.
- h2o [peroxisome] + atp c10h12n5o13p3 [peroxisome] + taurocholic acid c26h45no7s [peroxisome] → proton [peroxisome] + adp c10h12n5o10p2 [peroxisome] + phosphate [peroxisome] + taurocholic acid c26h45no7s [extracellular space]. Vesicular transport, no gene assigned.
- sodium [extracellular space] + citrate [extracellular space] → citrate [cytosol] + sodium [cytosol]. Tcdb:2.A.47.1.9 Tcdb:2.A.29.7.2, encoded by Slc25a1 or Slc13a5.
- atp c10h12n5o13p3 [cytosol] + h2o [cytosol] + arachidonic acid [cytosol] → proton [cytosol] + phosphate [cytosol] + adp c10h12n5o10p2 [cytosol] + arachidonic acid [extracellular space]. ATP-binding Cassette (ABC) TCDB:3.A.1.211.1, encoded by Abca1.
- atp c10h12n5o13p3 [cytosol] + coenzyme a [cytosol] + arachidonic acid [extracellular space] → amp c10h12n5o7p [cytosol] + diphosphate [cytosol] + c20:4-coa [cytosol]. Arachidonate (N-C18:1) Transport by FATP, encoded by Slc27a1 or Slc27a4 or Cd36.
- atp c10h12n5o13p3 [cytosol] + h2o [cytosol] + Linoleic Acid [cytosol] → proton [cytosol] + phosphate [cytosol] + adp c10h12n5o10p2 [cytosol] + Linoleic Acid [extracellular space]. ATP-binding Cassette (ABC) TCDB:3.A.1.211.1, encoded by Abca1.
- atp c10h12n5o13p3 [cytosol] + h2o [cytosol] + reduced glutathione [cytosol] → proton [cytosol] + phosphate [cytosol] + adp c10h12n5o10p2 [cytosol] + reduced glutathione [extracellular space]. ATP-binding Cassette (ABC) TCDB:3.A.1.208.15, encoded by Abcc5.
- atp c10h12n5o13p3 [cytosol] + h2o [cytosol] + glutathionyl-leuc4 [cytosol] → proton [cytosol] + phosphate [cytosol] + adp c10h12n5o10p2 [cytosol] + glutathionyl-leuc4 [extracellular space]. ATP-binding Cassette (ABC) TCDB:3.A.1.208.15, encoded by Abcc5.
- atp c10h12n5o13p3 [cytosol] + h2o [cytosol] + s-glutathionyl-2-4-dinitrobenzene [cytosol] → proton [cytosol] + phosphate [cytosol] + adp c10h12n5o10p2 [cytosol] + s-glutathionyl-2-4-dinitrobenzene [extracellular space]. ATP-binding Cassette (ABC) TCDB:3.A.1.208.15, encoded by Abcc5.
- atp c10h12n5o13p3 [cytosol] + h2o [cytosol] + s-glutathionyl-ethacrynic-acid [cytosol] → proton [cytosol] + phosphate [cytosol] + adp c10h12n5o10p2 [cytosol] + s-glutathionyl-ethacrynic-acid [extracellular space]. ATP-binding Cassette (ABC) TCDB:3.A.1.208.15, encoded by Abcc5.
- atp c10h12n5o13p3 [cytosol] + h2o [cytosol] + urate c5h4n4o3 [cytosol] → proton [cytosol] + phosphate [cytosol] + adp c10h12n5o10p2 [cytosol] + urate c5h4n4o3 [extracellular space]. ATP-binding Cassette (ABC) TCDB:3.A.1.208.7, encoded by Abcc4.
- glycerol 2-phosphate ⇌ glycerol 3-phosphate in the cytosol. Formation of Glycerol-3-Phosphate, no gene assigned.
- fumarate [extracellular space] ⇌ fumarate [cytosol]. Fumarate transport via diffusion (reversible), no gene assigned.
- atp c10h12n5o13p3 [cytosol] + h2o [cytosol] + trans-delta-2-heptadecanoic acid [cytosol] → proton [cytosol] + phosphate [cytosol] + adp c10h12n5o10p2 [cytosol] + trans-delta-2-heptadecanoic acid [extracellular space]. Transport of Trans-Delta-2-Heptadecanoic Acid, Extracellular, no gene assigned.
- atp c10h12n5o13p3 [cytosol] + h2o [cytosol] + 12-dehydrocholic acid; 12-oxodeoxycholic acid; 12oxo-3alpha,7alpha-dihydroxy-5beta-cholan-24-oic acid [cytosol] → proton [cytosol] + phosphate [cytosol] + adp c10h12n5o10p2 [cytosol] + 12-dehydrocholic acid; 12-oxodeoxycholic acid; 12oxo-3alpha,7alpha-dihydroxy-5beta-cholan-24-oic acid [extracellular space]. 12-Dehydrocholic acid ABC bile acid transporter, encoded by Abcc3 or Abcb11 or Abcc2 or Abcc4.
- 12-dehydrocholic acid; 12-oxodeoxycholic acid; 12oxo-3alpha,7alpha-dihydroxy-5beta-cholan-24-oic acid [extracellular space] + 2 sodium [extracellular space] → 12-dehydrocholic acid; 12-oxodeoxycholic acid; 12oxo-3alpha,7alpha-dihydroxy-5beta-cholan-24-oic acid [cytosol] + 2 sodium [cytosol]. 12-Dehydrocholic acid transport via sodium cotransport, encoded by Slc10a1 or Slc10a2.
- atp c10h12n5o13p3 [cytosol] + h2o [cytosol] + 3-dehydrochenodeoxychollyc acid; 7oxo-3alpha-hydroxy-5beta-cholan-24-oic acid [cytosol] → proton [cytosol] + phosphate [cytosol] + adp c10h12n5o10p2 [cytosol] + 3-dehydrochenodeoxychollyc acid; 7oxo-3alpha-hydroxy-5beta-cholan-24-oic acid [extracellular space]. 3-Dehydrochenodeoxycholic acid ABC bile acid transporter, encoded by Abcc3 or Abcb11 or Abcc2 or Abcc4.
- 2 sodium [extracellular space] + 3-dehydrochenodeoxychollyc acid; 7oxo-3alpha-hydroxy-5beta-cholan-24-oic acid [extracellular space] → 2 sodium [cytosol] + 3-dehydrochenodeoxychollyc acid; 7oxo-3alpha-hydroxy-5beta-cholan-24-oic acid [cytosol]. 3-Dehydrochenodeoxycholic acid transport via sodium cotransport, encoded by Slc10a1 or Slc10a2.
- atp c10h12n5o13p3 [cytosol] + h2o [cytosol] + 3-dehydrocholic acid; 3oxo-7alpha,12alpha-dihydroxy-5beta-cholan-24-oic acid [cytosol] → proton [cytosol] + phosphate [cytosol] + adp c10h12n5o10p2 [cytosol] + 3-dehydrocholic acid; 3oxo-7alpha,12alpha-dihydroxy-5beta-cholan-24-oic acid [extracellular space]. 3-Dehydrocholic acid  ABC bile acid transporter, encoded by Abcc3 or Abcb11 or Abcc2 or Abcc4.
- 2 sodium [extracellular space] + 3-dehydrocholic acid; 3oxo-7alpha,12alpha-dihydroxy-5beta-cholan-24-oic acid [extracellular space] → 2 sodium [cytosol] + 3-dehydrocholic acid; 3oxo-7alpha,12alpha-dihydroxy-5beta-cholan-24-oic acid [cytosol]. 3-Dehydrocholic acid  transport via sodium cotransport, encoded by Slc10a1 or Slc10a2.
- atp c10h12n5o13p3 [cytosol] + h2o [cytosol] + 7-dehydrochenodeoxycholic acid; 7oxo-3alpha-hydroxy-5beta-cholan-24-oic acid [cytosol] → proton [cytosol] + phosphate [cytosol] + adp c10h12n5o10p2 [cytosol] + 7-dehydrochenodeoxycholic acid; 7oxo-3alpha-hydroxy-5beta-cholan-24-oic acid [extracellular space]. 7-Dehydrochenodeoxycholic acid ABC bile acid transporter, encoded by Abcc3 or Abcb11 or Abcc2 or Abcc4.
- 2 sodium [extracellular space] + 7-dehydrochenodeoxycholic acid; 7oxo-3alpha-hydroxy-5beta-cholan-24-oic acid [extracellular space] → 2 sodium [cytosol] + 7-dehydrochenodeoxycholic acid; 7oxo-3alpha-hydroxy-5beta-cholan-24-oic acid [cytosol]. 7-Dehydrochenodeoxycholic acid transport via sodium cotransport, encoded by Slc10a1 or Slc10a2.
- atp c10h12n5o13p3 [cytosol] + h2o [cytosol] + 7-dehydrocholic acid; 7-oxodeoxycholic acid; 7oxo-3alpha,12alpha-dihydroxy-5beta-cholan-24-oic acid [cytosol] → proton [cytosol] + phosphate [cytosol] + adp c10h12n5o10p2 [cytosol] + 7-dehydrocholic acid; 7-oxodeoxycholic acid; 7oxo-3alpha,12alpha-dihydroxy-5beta-cholan-24-oic acid [extracellular space]. 7-Dehydrocholic acid ABC bile acid transporter, encoded by Abcc3 or Abcb11 or Abcc2 or Abcc4.
- 2 sodium [extracellular space] + 7-dehydrocholic acid; 7-oxodeoxycholic acid; 7oxo-3alpha,12alpha-dihydroxy-5beta-cholan-24-oic acid [extracellular space] → 2 sodium [cytosol] + 7-dehydrocholic acid; 7-oxodeoxycholic acid; 7oxo-3alpha,12alpha-dihydroxy-5beta-cholan-24-oic acid [cytosol]. 7-Dehydrocholic acid transport via sodium cotransport, encoded by Slc10a1 or Slc10a2.
- l-asparagine [cytosol] + sodium [extracellular space] + l-alanine [extracellular space] → l-alanine [cytosol] + sodium [cytosol] + l-asparagine [extracellular space]. L-alanine/L-asparagine Na-dependent exchange (Ala-L in), encoded by Slc1a5.
- l-alanine [cytosol] + sodium [extracellular space] + l-asparagine [extracellular space] → l-asparagine [cytosol] + sodium [cytosol] + l-alanine [extracellular space]. L-alanine/L-asparagine Na-dependent exchange (Asn-L in), encoded by Slc1a5.
- l-cysteine [cytosol] + sodium [extracellular space] + l-alanine [extracellular space] → l-alanine [cytosol] + l-cysteine [extracellular space] + sodium [cytosol]. L-alanine/L-cysteine Na-dependent exchange (Ala-L in), encoded by Slc1a4 or Slc1a5.
- l-alanine [cytosol] + l-cysteine [extracellular space] + sodium [extracellular space] → l-cysteine [cytosol] + sodium [cytosol] + l-alanine [extracellular space]. L-alanine/L-cysteine Na-dependent exchange (Cys-L in), encoded by Slc1a5.
- l-glutamine [cytosol] + sodium [extracellular space] + l-alanine [extracellular space] → l-alanine [cytosol] + sodium [cytosol] + l-glutamine [extracellular space]. L-alanine/L-glutamine Na-dependent exchange (Ala-L in), encoded by Slc1a5.
- l-alanine [cytosol] + sodium [extracellular space] + l-glutamine [extracellular space] → l-glutamine [cytosol] + sodium [cytosol] + l-alanine [extracellular space]. L-alanine/L-glutamine Na-dependent exchange (Gln-L in), encoded by Slc1a5.
- l-serine [cytosol] + sodium [extracellular space] + l-alanine [extracellular space] → l-alanine [cytosol] + sodium [cytosol] + l-serine [extracellular space]. L-alanine/L-serine Na-dependent exchange (Ala-L in), encoded by Slc1a5.
- l-alanine [cytosol] + sodium [extracellular space] + l-serine [extracellular space] → l-serine [cytosol] + sodium [cytosol] + l-alanine [extracellular space]. L-alanine/L-serine Na-dependent exchange (Ser-L in), encoded by Slc1a5.
- sodium [extracellular space] + l-alanine [extracellular space] → l-alanine [cytosol] + sodium [cytosol]. Alanine-Sodium symporter, encoded by Slc38a1 or Slc38a2 or Slc38a4.
- l-alanine [cytosol] + sodium [extracellular space] + l-threonine [extracellular space] → l-threonine [cytosol] + sodium [cytosol] + l-alanine [extracellular space]. L-alanine/L-threonine Na-dependent exchange (Thr-L in), encoded by Slc1a5.
- l-threonine [cytosol] + sodium [extracellular space] + l-alanine [extracellular space] → l-alanine [cytosol] + sodium [cytosol] + l-threonine [extracellular space]. L-alanine/L-threonine Na-dependent exchange (Ala-L in), encoded by Slc1a5.
- l-tryptophan [cytosol] + l-alanine [extracellular space] ⇌ l-alanine [cytosol] + l-tryptophan [extracellular space]. Amino Acid-Polyamine-Organocation (APC) TCDB:2.A.3.8.1, encoded by Slc7a5.
- l-tyrosine [cytosol] + l-alanine [extracellular space] ⇌ l-alanine [cytosol] + l-tyrosine [extracellular space]. Amino Acid-Polyamine-Organocation (APC) TCDB:2.A.3.8.1, encoded by Slc7a5.
- l-leucine [cytosol] + l-alanine [extracellular space] ⇌ l-alanine [cytosol] + l-leucine [extracellular space]. Amino Acid-Polyamine-Organocation (APC) TCDB:2.A.3.8.1, encoded by Slc7a5.
- l-proline [cytosol] + l-alanine [extracellular space] ⇌ l-alanine [cytosol] + l-proline [extracellular space]. Amino Acid-Polyamine-Organocation (APC) TCDB:2.A.3.8.1, encoded by Slc7a5.
- l-asparagine [cytosol] + l-alanine [extracellular space] ⇌ l-alanine [cytosol] + l-asparagine [extracellular space]. Amino Acid-Polyamine-Organocation (APC) TCDB:2.A.3.8.1, encoded by Slc7a5.
- l-homoserine [cytosol] + l-alanine [extracellular space] ⇌ l-alanine [cytosol] + l-homoserine [extracellular space]. Amino Acid-Polyamine-Organocation (APC) TCDB:2.A.3.8.1, encoded by Slc7a5.
- l-isoleucine [cytosol] + l-alanine [extracellular space] ⇌ l-alanine [cytosol] + l-isoleucine [extracellular space]. Amino Acid-Polyamine-Organocation (APC) TCDB:2.A.3.8.1, encoded by Slc7a5.
- l-alanine [cytosol] + sodium [extracellular space] + l-methionine [extracellular space] → l-methionine [cytosol] + sodium [cytosol] + l-alanine [extracellular space]. Y+LAT2 Utilized transport, encoded by Slc7a6 and Slc3a2.
- l-methionine [cytosol] + sodium [extracellular space] + l-alanine [extracellular space] → l-alanine [cytosol] + sodium [cytosol] + l-methionine [extracellular space]. Y+LAT2 Utilized transport, encoded by Slc7a6 and Slc3a2.
- l-alanine [cytosol] + sodium [extracellular space] + l-tryptophan [extracellular space] → l-tryptophan [cytosol] + sodium [cytosol] + l-alanine [extracellular space]. Y+LAT2 Utilized transport, encoded by Slc7a6 and Slc3a2.
- l-tryptophan [cytosol] + sodium [extracellular space] + l-alanine [extracellular space] → l-alanine [cytosol] + sodium [cytosol] + l-tryptophan [extracellular space]. Y+LAT2 Utilized transport, encoded by Slc7a6 and Slc3a2.
- l-alanine [cytosol] + sodium [extracellular space] + l-phenylalanine [extracellular space] → l-phenylalanine [cytosol] + sodium [cytosol] + l-alanine [extracellular space]. Y+LAT2 Utilized transport, encoded by Slc7a6 and Slc3a2.
- l-phenylalanine [cytosol] + sodium [extracellular space] + l-alanine [extracellular space] → l-alanine [cytosol] + sodium [cytosol] + l-phenylalanine [extracellular space]. Y+LAT2 Utilized transport, encoded by Slc7a6 and Slc3a2.
- l-alanine [cytosol] + sodium [extracellular space] + l-tyrosine [extracellular space] → l-tyrosine [cytosol] + sodium [cytosol] + l-alanine [extracellular space]. Y+LAT2 Utilized transport, encoded by Slc7a6 and Slc3a2.
- l-tyrosine [cytosol] + sodium [extracellular space] + l-alanine [extracellular space] → l-alanine [cytosol] + sodium [cytosol] + l-tyrosine [extracellular space]. Y+LAT2 Utilized transport, encoded by Slc7a6 and Slc3a2.
- l-alanine [cytosol] + l-leucine [extracellular space] + sodium [extracellular space] → l-leucine [cytosol] + sodium [cytosol] + l-alanine [extracellular space]. Y+LAT2 Utilized transport, encoded by Slc7a6 and Slc3a2.
- l-leucine [cytosol] + sodium [extracellular space] + l-alanine [extracellular space] → l-alanine [cytosol] + l-leucine [extracellular space] + sodium [cytosol]. Y+LAT2 Utilized transport, encoded by Slc7a6 and Slc3a2.
- l-alanine [cytosol] + sodium [extracellular space] + l-proline [extracellular space] → l-proline [cytosol] + sodium [cytosol] + l-alanine [extracellular space]. Y+LAT2 Utilized transport, encoded by Slc7a6 and Slc3a2.
- l-proline [cytosol] + sodium [extracellular space] + l-alanine [extracellular space] → l-alanine [cytosol] + sodium [cytosol] + l-proline [extracellular space]. Y+LAT2 Utilized transport, encoded by Slc7a6 and Slc3a2.
- l-alanine [cytosol] + sodium [extracellular space] + l-valine [extracellular space] → l-valine [cytosol] + sodium [cytosol] + l-alanine [extracellular space]. Y+LAT2 Utilized transport, encoded by Slc7a6 and Slc3a2.
- l-valine [cytosol] + sodium [extracellular space] + l-alanine [extracellular space] → l-alanine [cytosol] + sodium [cytosol] + l-valine [extracellular space]. Y+LAT2 Utilized transport, encoded by Slc7a6 and Slc3a2.
- l-alanine [cytosol] + sodium [extracellular space] + l-homoserine [extracellular space] → l-homoserine [cytosol] + sodium [cytosol] + l-alanine [extracellular space]. Y+LAT2 Utilized transport, encoded by Slc7a6 and Slc3a2.